One subsystem of Path2Models BMID000000140976, a genome-scale metabolic model of Mesorhizobium ciceri bv. biserrulae (strain HAMBI 2942 / LMG 23838 / WSM1271): 11 reactions and 28 genes.
The model assigns no subsystems; reactions are grouped by the KEGG pathway of their KEGG reaction, so a group may be only a fragment of its pathway. Arrows are two-way because the pipeline did not curate directions.

1. ATP:glycerone phosphotransferase, EC 2.7.1.29
   H(+) + ADP + glycerone phosphate <-> ATP + glycerone  (intracellular)
   Genes: Mesci_0211 or Mesci_0212 or Mesci_0217 or Mesci_5316 or Mesci_5317 or MetaCyc_GHQ5_214_MONOMER or MetaCyc_GHQ5_5379_MONOMER or MetaCyc_GHQ5_213_MONOMER or MetaCyc_GHQ5_219_MONOMER or MetaCyc_GHQ5_5378_MONOMER

2. glycerol:NAD+ 2-oxidoreductase, EC 1.1.1.1, 1.1.1.14, 1.1.1.287, 1.1.1.6, 1.1.99.22
   H(+) + NADH(2-) + glycerone <-> NAD(+) + alditol  (intracellular)

3. ATP:glycerol 3-phosphotransferase, EC 2.7.1.30
   H(+) + sn-glycerol 3-phosphate(2-) + ADP <-> ATP + alditol  (intracellular)
   Genes: Mesci_4028 or MetaCyc_GHQ5_4079_MONOMER

4. sn-glycerol-3-phosphate phosphohydrolase, EC 3.1.3.21
   H2O + sn-glycerol 3-phosphate(2-) <-> alditol + phosphate  (intracellular)
   Genes: Mesci_4028

5. D-Glyceraldehyde:NAD+ oxidoreductase, EC 1.2.1.3
   H2O + D-glyceraldehyde + NAD(+) <-> 2 H(+) + NADH(2-) + D-glycerate  (intracellular)
   Genes: Mesci_0274 or Mesci_1990 or Mesci_5394

6. ATP:(R)-glycerate 3-phosphotransferase, EC 2.7.1.31
   H(+) + 3-phospho-D-glycerate + ADP <-> D-glycerate + ATP  (intracellular)
   Genes: MetaCyc_GHQ5_364_MONOMER

7. Digalactosyl-diacylglycerol galactohydrolase, EC 3.2.1.22
   3-[alpha-D-galactosyl-(1->6)-beta-D-galactosyl]-1,2-diacyl-sn-glycerol + H2O <-> D-galactopyranose + 1,2-diacyl-3-beta-D-galactosyl-sn-glycerol  (intracellular)
   Genes: Mesci_2357 or Mesci_2362

8. acyl-CoA:1-acyl-sn-glycerol-3-phosphate 2-O-acyltransferase, EC 2.3.1.51
   a 1,2-diacylglycerol-3-phosphate + CoA <-> 1-acyl-sn-glycerol 3-phosphate + acyl-CoA  (intracellular)
   Genes: Mesci_0034 or Mesci_1544

9. acyl-CoA:sn-glycerol-3-phosphate 1-O-acyltransferase, EC 2.3.1.15
   CoA + 1-acyl-sn-glycerol 3-phosphate <-> acyl-CoA + sn-glycerol 3-phosphate(2-)  (intracellular)
   Genes: Mesci_3703 or Mesci_4017 or Mesci_4462

10. ATP:1,2-diacylglycerol 3-phosphotransferase, EC 2.7.1.107
   H(+) + a 1,2-diacylglycerol-3-phosphate + ADP <-> ATP + 1,2-diacyl-sn-glycerol  (intracellular)
   Genes: Mesci_4124 or MetaCyc_GHQ5_6199_MONOMER or MetaCyc_GHQ5_1451_MONOMER or MetaCyc_GHQ5_2236_MONOMER or MetaCyc_GHQ5_4175_MONOMER

11. 1,2-diacyl-sn-glycerol 3-phosphate phosphohydrolase, EC 3.1.3.4, 3.1.3.81
   1,2-diacyl-sn-glycerol + phosphate <-> a 1,2-diacylglycerol-3-phosphate + H2O  (intracellular)
   Genes: Mesci_4124

Subsystem: Glycerolipid metabolism